Path2Models BMID000000141171: Reactions with no subsystem
Organism: Treponema pallidum subsp. pertenue (strain CDC2)
1 reaction.

- glycine + L-tyrosine zwitterion + L-aspartate(1-) + L-lysinium(1+) + L-threonine zwitterion + L-isoleucine zwitterion + L-leucine zwitterion + L-valine zwitterion + L-argininium(1+) + L-asparagine zwitterion + glutamate(1-) + L-glutamine zwitterion + L-proline + L-histidine zwitterion + L-alanine zwitterion + L-serine + L-cysteine zwitterion + L-methionine zwitterion + L-phenylalanine + L-tryptophan zwitterion + AMP + GMP(3-) + CMP + UMP(2-) + dAMP + dGMP(2-) + dCMP(2-) + dTMP + glycogen + ATP => ADP + phosphate + biomass in the biomass. BIOMASS_REACTION, no gene assigned.